Thiamine metabolism in Gardnerella vaginalis ATCC 14019
Subsystem of KBase model GCF_000159155.2, a genome-scale metabolic model of Gardnerella vaginalis ATCC 14019. It holds 7 reactions and 6 genes.
The model file names no subsystems; reactions are grouped by the subsystem or pathway that their identifiers have in BiGG, VMH, KEGG or MetaCyc, so a group may be only a fragment of its pathway.

1. glycine oxidase (rxn07295_c0), EC 1.4.3.19
   Glycine → 3 H+ + Iminoglycine  (cytosol)
   Genes: HMPREF0421_20253

2. ATP:thiamine diphosphotransferase (rxn00440_c0), EC 2.7.6.2
   ATP + Thiamin ⇌ AMP + TPP + H+  (cytosol)
   Genes: HMPREF0421_21167

3. Thiamin hydrolase (rxn01537_c0), EC 3.5.99.2
   H2O + Thiamin ⇌ H+ + Toxopyrimidine + 4-Methyl-5--2-hydroxyethyl-thiazole  (cytosol)
   Genes: HMPREF0421_21010

4. ATP:4-amino-5-hydroxymethyl-2-methylpyrimidine 5-phosphotransferase (rxn02484_c0), EC 2.7.1.49
   ATP + Toxopyrimidine ⇌ ADP + H+ + 4-Amino-5-phosphomethyl-2-methylpyrimidine  (cytosol)
   Genes: HMPREF0421_20209

5. ATP:4-amino-2-methyl-5-phosphomethylpyrimidine phosphotransferase (rxn03108_c0), EC 2.7.4.7
   ATP + H+ + 4-Amino-5-phosphomethyl-2-methylpyrimidine ⇌ ADP + 4-Amino-2-methyl-5-diphosphomethylpyrimidine  (cytosol)
   Genes: HMPREF0421_20209

6. ATP:4-methyl-5-(2-hydroxyethyl)-thiazole 2-phosphotransferase (rxn03075_c0), EC 2.7.1.50
   ATP + 4-Methyl-5--2-hydroxyethyl-thiazole ⇌ ADP + H+ + 4-Methyl-5--2-phosphoethyl-thiazole  (cytosol)
   Genes: HMPREF0421_20554 and HMPREF0421_20208

7. 1-Deoxy-D-xylulose-5-phosphate pyruvate-lyase (carboxylating) (rxn03909_c0), EC 2.2.1.7
   Pyruvate + H+ + Glyceraldehyde3-phosphate → CO2 + 1-deoxy-D-xylulose5-phosphate  (cytosol)